Cysteine Metabolism in an organism or community that the file does not name
Subsystem of NT5019 (franciscozorrilla/melanie_screen_GEMs), a genome-scale metabolic model of an organism or community that the file does not name. It holds 9 reactions and 12 genes.
The model file names no subsystems; reactions are grouped by the subsystem or pathway that their identifiers have in BiGG, VMH, KEGG or MetaCyc, so a group may be only a fragment of its pathway.

1. Alanyl aminopeptidase (cys-gly) (AMPTASECG), EC 3.4.13.18
   Cys-Gly + H2O -> L-Cysteine + Glycine  (cytosol)
   Genes: NZ_CP085932_1_1224

2. Cysteine synthase  Thiosulfate (AHSERL4), EC 2.5.1.47, 2.5.1.49, 4.2.99.8
   O-Acetyl-L-serine + Reduced thioredoxin + Thiosulfate <-> Acetate + L-Cysteine + H+ + Sulfite + Oxidized thioredoxin  (cytosol)

3. Cysteine transaminase (CYSTA), EC 2.6.1.3
   2-Oxoglutarate + L-Cysteine <-> L-Glutamate + Mercaptopyruvate  (cytosol)
   Genes: NZ_CP085932_1_1415

4. Sulfate adenyltransferase (SADT2), EC 2.7.7.4
   ATP + GTP + H2O + Sulfate -> Adenosine 5'-phosphosulfate + GDP + Phosphate + Diphosphate  (cytosol)
   Genes: NZ_CP085932_1_122 or NZ_CP085932_1_2249 or NZ_CP085932_1_2302

5. Adenylyl-sulfate kinase (ADSK), EC 2.7.1.25
   Adenosine 5'-phosphosulfate + ATP -> ADP + H+ + 3'-Phosphoadenylyl sulfate  (cytosol)
   Genes: NZ_CP085932_1_2419

6. Phosphoadenylyl-sulfate reductase (thioredoxin) (PAPSR), EC 1.8.4.8
   3'-Phosphoadenylyl sulfate + Reduced thioredoxin -> 2 H+ + Adenosine 3',5'-bisphosphate + Sulfite + Oxidized thioredoxin  (cytosol)
   Genes: NZ_CP085932_1_1148 or NZ_CP085932_1_2734 or NZ_CP085932_1_928

7. 3',5'-bisphosphate nucleotidase (BPNT), EC 3.1.3.7
   H2O + Adenosine 3',5'-bisphosphate -> AMP + Phosphate  (cytosol)

8. Serine O-acetyltransferase (SERAT), EC 2.3.1.30
   Acetyl-CoA + L-Serine <-> O-Acetyl-L-serine + Coenzyme A  (cytosol)
   Genes: NZ_CP085932_1_2568

9. Cysteine synthase (CYSS), EC 2.5.1.65
   O-Acetyl-L-serine + Hydrogen sulfide -> Acetate + L-Cysteine + H+  (cytosol)
   Genes: NZ_CP085932_1_1500 or NZ_CP085932_1_887

Genes: NZ_CP085932_1_2419, NZ_CP085932_1_1224, NZ_CP085932_1_1500, NZ_CP085932_1_887, NZ_CP085932_1_1415, NZ_CP085932_1_1148, NZ_CP085932_1_2734, NZ_CP085932_1_928, NZ_CP085932_1_122, NZ_CP085932_1_2249, NZ_CP085932_1_2302, NZ_CP085932_1_2568